One subsystem of GCF_020709335.1 (pascalaldo/bigg_models_data), a genome-scale metabolic model of an organism or community that the file does not name: 10 reactions and 13 genes.
The model file names no subsystems; reactions are grouped by the subsystem or pathway that their identifiers have in BiGG, VMH, KEGG or MetaCyc, so a group may be only a fragment of its pathway.

- ATP + Alpha-D-Ribose 5-phosphate <-> AMP + H+ + 5-Phospho-alpha-D-ribose 1-diphosphate in the cytosol. Phosphoribosylpyrophosphate synthetase (EC 2.7.6.1), encoded by CLOINNGCF_020709335_03165. MetaNetX MNXR103215.
- ATP + 5-Phospho-alpha-D-ribose 1-diphosphate -> Diphosphate + 1-(5-Phosphoribosyl)-ATP in the cytosol. ATP phosphoribosyltransferase (EC 2.4.2.17), encoded by CLOINNGCF_020709335_02305. Rhea 18473, 18474; KEGG R01071; MetaNetX MNXR96132.
- H2O + 1-(5-Phosphoribosyl)-ATP -> H+ + Diphosphate + 1-(5-Phosphoribosyl)-AMP in the cytosol. Phosphoribosyl-ATP pyrophosphatase (EC 3.6.1.31), encoded by CLOINNGCF_020709335_02265. Rhea 22828, 22829; KEGG R04035; MetaNetX MNXR103155.
- H2O + 1-(5-Phosphoribosyl)-AMP -> 1-(5-Phosphoribosyl)-5-[(5-phosphoribosylamino)methylideneamino]imidazole-4-carboxamide in the cytosol. Phosphoribosyl-AMP cyclohydrolase (EC 3.5.4.19), encoded by CLOINNGCF_020709335_02265 or CLOINNGCF_020709335_02270. Rhea 20049, 20050; KEGG R04037; MetaNetX MNXR103154.
- 1-(5-Phosphoribosyl)-5-[(5-phosphoribosylamino)methylideneamino]imidazole-4-carboxamide <-> 5-[(5-phospho-1-deoxyribulos-1-ylamino)methylideneamino]-1-(5-phosphoribosyl)imidazole-4-carboxamide in the cytosol. 1-(5-phosphoribosyl)-5-[(5-phosphoribosylamino)methylideneamino)imidazole-4-carboxamide isomerase (EC 5.3.1.16), encoded by CLOINNGCF_020709335_02280. Rhea 15469, 15470; KEGG R04640; MetaNetX MNXR103169.
- L-Glutamine + 5-[(5-phospho-1-deoxyribulos-1-ylamino)methylideneamino]-1-(5-phosphoribosyl)imidazole-4-carboxamide -> 5-Amino-1-(5-Phospho-D-ribosyl)imidazole-4-carboxamide + D-erythro-1-(Imidazol-4-yl)glycerol 3-phosphate + L-Glutamate + H+ in the cytosol. Imidazole-glycerol-3-phosphate synthase (EC 2.4.2.-, 4.1.3.-), encoded by CLOINNGCF_020709335_02275 or (CLOINNGCF_020709335_02275 and CLOINNGCF_020709335_02285). Rhea 24793, 24794; KEGG R04558; MetaNetX MNXR100811.
- D-erythro-1-(Imidazol-4-yl)glycerol 3-phosphate -> H2O + 3-(Imidazol-4-yl)-2-oxopropyl phosphate in the cytosol. Imidazoleglycerol-phosphate dehydratase (EC 4.2.1.19), encoded by CLOINNGCF_020709335_02290. Rhea 11040, 11041; KEGG R03457; MetaNetX MNXR100813.
- L-Glutamate + 3-(Imidazol-4-yl)-2-oxopropyl phosphate -> 2-Oxoglutarate + L-Histidinol phosphate in the cytosol. Histidinol-phosphate transaminase (EC 2.6.1.9), encoded by CLOINNGCF_020709335_02295. Rhea 23744, 23745; KEGG R03243; MetaNetX MNXR95852.
- H2O + L-Histidinol phosphate -> L-Histidinol + Phosphate in the cytosol. Histidinol-phosphatase (EC 3.1.3.15), encoded by CLOINNGCF_020709335_02290 or CLOINNGCF_020709335_06350 or CLOINNGCF_020709335_09305 or CLOINNGCF_020709335_12595. Rhea 14465, 14466; KEGG R03013; MetaNetX MNXR100642.
- H2O + L-Histidinol + 2 NAD+ -> 3 H+ + L-Histidine + 2 NADH in the cytosol. Histidinol dehydrogenase (EC 1.1.1.23), encoded by CLOINNGCF_020709335_02300. Rhea 20641, 20642; KEGG R01158; MetaNetX MNXR100587.

Subsystem: Histidine metabolism